Methane metabolism in Methylobacterium sp. (strain 4-46)
Subsystem of Path2Models BMID000000141807, a genome-scale metabolic model of Methylobacterium sp. (strain 4-46). It holds 38 reactions and 121 genes.
The model assigns no subsystems; reactions are grouped by the KEGG pathway of their KEGG reaction, so a group may be only a fragment of its pathway. Arrows are two-way because the pipeline did not curate directions.

1. D-fructose-1,6-bisphosphate D-glyceraldehyde-3-phosphate-lyase (glycerone-phosphate-forming) (MNXR2184_i), EC 4.1.2.13
   D-fructofuranose 1,6-bisphosphate(4-) <-> D-glyceraldehyde 3-phosphate + glycerone phosphate  (intracellular)
   Genes: M446_6004 or MetaCyc_GI2I_2649_MONOMER or MetaCyc_GI2I_6072_MONOMER

2. ATP:glycerone phosphotransferase (MNXR1537_i), EC 2.7.1.29
   H(+) + ADP + glycerone phosphate <-> ATP + glycerone  (intracellular)
   Genes: M446_3559 or MetaCyc_GI2I_3591_MONOMER

3. D-Fructose-1,6-bisphosphate 1-phosphohydrolase (MNXR39683_i), EC 3.1.3.11
   H2O + D-fructofuranose 1,6-bisphosphate(4-) <-> beta-D-fructofuranose 6-phosphate(2-) + phosphate  (intracellular)
   Genes: M446_2282 or M446_2697 or MetaCyc_GI2I_2294_MONOMER or MetaCyc_GI2I_2718_MONOMER

4. ATP:D-fructose-6-phosphate 1-phosphotransferase (MNXR39694_i), EC 2.7.1.11
   H(+) + D-fructofuranose 1,6-bisphosphate(4-) + ADP <-> ATP + beta-D-fructofuranose 6-phosphate(2-)  (intracellular)
   Genes: M446_2282 or M446_2697 or MetaCyc_GI2I_1771_MONOMER

5. 3-Phosphoserine:2-oxoglutarate aminotransferase (MNXR32268_i), EC 2.6.1.52
   2-oxoglutarate + O-phospho-L-serine <-> 3-phospho-hydroxypyruvate + L-glutamate  (intracellular)
   Genes: M446_6395 or MetaCyc_GI2I_6471_MONOMER

6. 3-Phospho-D-glycerate:NAD+ 2-oxidoreductase (MNXR4184_i), EC 1.1.1.95
   H(+) + NADH(2-) + 3-phospho-hydroxypyruvate <-> 3-phospho-D-glycerate + NAD(+)  (intracellular)
   Genes: M446_3767 or M446_6394 or MetaCyc_GI2I_6470_MONOMER

7. 2-Phospho-D-glycerate 2,3-phosphomutase (MNXR4195_i), EC 5.4.2.1, 5.4.2.4
   3-phospho-D-glycerate <-> 2-phospho-D-glycerate  (intracellular)
   Genes: M446_2067 or M446_5329 or MetaCyc_GI2I_748_MONOMER or MetaCyc_GI2I_2079_MONOMER or MetaCyc_GI2I_2127_MONOMER or MetaCyc_GI2I_2693_MONOMER or MetaCyc_GI2I_3689_MONOMER or MetaCyc_GI2I_5387_MONOMER

8. 2-phospho-D-glycerate hydro-lyase (phosphoenolpyruvate-forming) (MNXR1898_i), EC 4.2.1.11
   H2O + phosphoenolpyruvate <-> 2-phospho-D-glycerate  (intracellular)
   Genes: M446_0125 or M446_5894 or MetaCyc_GI2I_125_MONOMER or MetaCyc_GI2I_5962_MONOMER

9. ATP:(R)-glycerate 2-phosphotransferase (MNXR2757_i), EC 2.7.1.165, 2.7.1.31
   H(+) + 2-phospho-D-glycerate + ADP <-> D-glycerate + ATP  (intracellular)
   Genes: MetaCyc_GI2I_5261_MONOMER

10. D-Glycerate:NAD+ 2-oxidoreductase (MNXR2769_i), EC 1.1.1.26, 1.1.1.29, 1.1.1.79, 1.1.1.81
   H(+) + NADH(2-) + 3-hydroxypyruvate <-> D-glycerate + NAD(+)  (intracellular)
   Genes: M446_6553 or M446_0667 or M446_3560 or M446_5205 or M446_2232

11. (S)-malate:NAD+ oxidoreductase (MNXR3464_i), EC 1.1.1.299, 1.1.1.37, 1.1.1.38
   H(+) + NADH(2-) + oxaloacetate <-> NAD(+) + (S)-malate  (intracellular)
   Genes: M446_2161 or MetaCyc_GI2I_975_MONOMER

12. (S)-Malate:CoA ligase (ADP-forming) (MNXR9750_i), EC 6.2.1.9
   CoA + ATP + (S)-malate <-> (S)-malyl-CoA + ADP + phosphate  (intracellular)
   Genes: M446_6556 or M446_6557 or MetaCyc_GI2I_6635_MONOMER

13. (3S)-3-carboxy-3-hydroxypropanoyl-CoA glyoxylate-lyase (acetyl-CoA-forming) (MNXR7109_i), EC 4.1.3.24
   acetyl-CoA(4-) + glyoxylate <-> (S)-malyl-CoA  (intracellular)
   Genes: M446_6315 or M446_6559 or MetaCyc_GI2I_6638_MONOMER

14. Formate:NAD+ oxidoreductase (MNXR2200_i), EC 1.2.1.2
   formate + NAD(+) <-> NADH(2-) + CO(2)  (intracellular)
   Genes: M446_2352 or M446_2356 or M446_3087 or M446_3088 or M446_3089 or M446_3266 or M446_5827 or M446_5829 or M446_5830 or MetaCyc_GI2I_3116_MONOMER or MetaCyc_GI2I_3294_MONOMER or MetaCyc_GI2I_5896_MONOMER

15. phosphate:oxaloacetate carboxy-lyase (adding phosphate;phosphoenolpyruvate-forming) (MNXR4381_i), EC 4.1.1.31
   H(+) + oxaloacetate + phosphate <-> CO(2) + H2O + phosphoenolpyruvate  (intracellular)
   Genes: M446_4569 or M446_6558 or M446_0223

16. Formylmethanofuran:(acceptor) oxidoreductase (MNXR56435_i), EC 1.2.99.5
   4 H(+) + methanofuranate(4-) + CO(2) + AH2 <-> N-formylmethanofuran(5-) + H2O + an oxidized electron acceptor  (intracellular)
   Genes: M446_5773 or M446_5775 or M446_5776 or MetaCyc_GI2I_5839_MONOMER or MetaCyc_GI2I_5841_MONOMER

17. Formylmethanofuran:5,6,7,8-tetrahydromethanopterin 5-formyltransferase (MNXR6072_i), EC 2.3.1.101
   H(+) + N-formylmethanofuran(5-) + 5,6,7,8-tetrahydromethanopterin(3-) <-> methanofuranate(4-) + N(5)-formyl-5,6,7,8-tetrahydromethanopterin(3-)  (intracellular)
   Genes: M446_5774 or MetaCyc_GI2I_5840_MONOMER

18. R08060 (MNXR17801_i), EC 1.2.99.5
   N-formylmethanofuran(5-) + H2O <-> methanofuranate(4-) + formate  (intracellular)
   Genes: M446_5773 or M446_5775 or M446_5776

19. formate:NADP+ oxidoreductase (MNXR6148_i), EC 1.2.1.2, 1.2.1.43
   formate + NADP(+) <-> CO(2) + NADPH  (intracellular)
   Genes: M446_2352 or M446_2356 or M446_3087 or M446_3088 or M446_3089 or M446_3266 or M446_5827 or M446_5829 or M446_5830 or MetaCyc_GI2I_3116_MONOMER or MetaCyc_GI2I_3294_MONOMER

20. pyruvate:ferredoxin 2-oxidoreductase (CoA-acetylating) (MNXR56605_i), EC 1.2.7.-, 1.2.7.1
   H(+) + CO(2) + reduced ferredoxin + acetyl-CoA(4-) <-> CoA + oxidized ferredoxin + pyruvate  (intracellular)
   Genes: M446_1239 or M446_1240 or M446_1241 or M446_2168 or M446_5261 or M446_5262 or M446_5896 or M446_5897 or M446_5900 or M446_5901 or M446_6299 or M446_6300 or M446_6301

21. ATP:pyruvate,water phosphotransferase (MNXR4414_i), EC 2.7.9.2
   H2O + pyruvate + ATP <-> 2 H(+) + AMP + phosphoenolpyruvate + phosphate  (intracellular)
   Genes: M446_5207 or M446_6176 or M446_6782

22. 5,10-Methenyltetrahydromethanopterin 10-hydrolase (decyclizing) (MNXR5519_i), EC 3.5.4.27
   H2O + 5,10-(methanylylidene)tetrahydromethanopterin(2-) <-> H(+) + N(5)-formyl-5,6,7,8-tetrahydromethanopterin(3-)  (intracellular)
   Genes: M446_5780 or MetaCyc_GI2I_5846_MONOMER

23. methanol:NAD+ oxidoreductase (MNXR640_i), EC 1.1.1.244
   H(+) + NADH(2-) + formaldehyde <-> methanol + NAD(+)  (intracellular)
   Genes: M446_0995 or M446_3285 or M446_5946 or MetaCyc_GI2I_2094_MONOMER or MetaCyc_GI2I_3019_MONOMER or MetaCyc_GI2I_3656_MONOMER or MetaCyc_GI2I_5818_MONOMER

24. Methanol:oxygen oxidereductase (MNXR10335_i), EC 1.1.3.13
   hydrogen peroxide + formaldehyde <-> methanol + dioxygen  (intracellular)
   Genes: M446_0995 or M446_3285 or M446_5946

25. methanol:ferricytochrome-c oxidoreductase (MNXR14745_i), EC 1.1.2.7
   2 H(+) + 2 ferrocytochrome c + formaldehyde <-> methanol + 2 ferricytochrome c  (intracellular)
   Genes: M446_0995 or M446_3285 or M446_5946

26. O-phospho-L-serine phosphohydrolase (MNXR4486_i), EC 3.1.3.2, 3.1.3.26, 3.1.3.3, 3.1.3.8
   H2O + O-phospho-L-serine <-> L-serine + phosphate  (intracellular)
   Genes: M446_6188 or MetaCyc_GI2I_6257_MONOMER

27. L-Serine:glyoxylate aminotransferase (MNXR5465_i), EC 2.6.1.45
   L-serine + glyoxylate <-> glycine + 3-hydroxypyruvate  (intracellular)
   Genes: M446_3486 or M446_4373 or M446_6552 or M446_3104 or MetaCyc_GI2I_3518_MONOMER or MetaCyc_GI2I_4415_MONOMER or MetaCyc_GI2I_6631_MONOMER

28. 5,10-Methylenetetrahydrofolate:glycine hydroxymethyltransferase (MNXR2619_i), EC 2.1.2.1
   (6R)-5,10-methylenetetrahydrofolate + H2O + glycine <-> L-serine + (6S)-5,6,7,8-tetrahydrofolate  (intracellular)
   Genes: M446_3104 or M446_3526 or MetaCyc_GI2I_3131_MONOMER or MetaCyc_GI2I_5431_MONOMER

29. 5,10-methylenetetrahydromethanopterin:glycine hydroxymethyltransferase (MNXR18595_i), EC 2.1.2.-, 2.1.2.1
   H2O + glycine + 5,10-methylenetetrahydromethanopterin(3-) <-> L-serine + 5,6,7,8-tetrahydromethanopterin(3-)  (intracellular)
   Genes: M446_3104

30. R08058 (MNXR17799_i), EC 4.3.-.-
   H2O + 5,10-methylenetetrahydromethanopterin(3-) <-> formaldehyde + 5,6,7,8-tetrahydromethanopterin(3-)  (intracellular)
   Genes: M446_5783 or MetaCyc_GI2I_5849_MONOMER

31. S-(hydroxymethyl)glutathione synthase (MNXR2064_i), EC 4.4.1.22
   formaldehyde + glutathione <-> S-(hydroxymethyl)glutathione(1-)  (intracellular)

32. carbon monoxide dehydrogenase/acetyl-CoA synthase (CODH/ACS) (MNXR18594_i), EC 1.2.7.4, 1.2.99.2, 2.1.1.245, 2.3.1.-, 2.3.1.169
   H(+) + acetyl-CoA(4-) + 5,6,7,8-tetrahydromethanopterin(3-) <-> CoA + 5-methyl-5,6,7,8-tetrahydromethanopterin + carbon monoxide(1+)  (intracellular)
   Genes: M446_0551 or M446_0552 or M446_3111 or M446_5441 or M446_5443 or M446_5697 or M446_5698 or M446_5699

33. acetyl-CoA:phosphate acetyltransferase (MNXR4502_i), EC 2.3.1.8
   CoA + acetyl phosphate(2-) <-> acetyl-CoA(4-) + phosphate  (intracellular)
   Genes: M446_1569 or MetaCyc_GI2I_1580_MONOMER

34. Acetate:CoA ligase (AMP-forming) (MNXR453_i), EC 6.2.1.1
   diphosphate(3-) + AMP + acetyl-CoA(4-) <-> CoA + acetate + ATP  (intracellular)
   Genes: M446_2199 or M446_2952 or MetaCyc_GI2I_2977_MONOMER

35. ATP:acetate phosphotransferase (MNXR390_i), EC 2.7.2.1, 2.7.2.15
   acetyl phosphate(2-) + ADP <-> acetate + ATP  (intracellular)
   Genes: M446_1568 or M446_6098 or MetaCyc_GI2I_1579_MONOMER or MetaCyc_GI2I_6166_MONOMER

36. R08059 (MNXR17800_i), EC 1.5.1.-
   NADPH + 5,10-(methanylylidene)tetrahydromethanopterin(2-) <-> NADP(+) + 5,10-methylenetetrahydromethanopterin(3-)  (intracellular)
   Genes: M446_5778 or MetaCyc_GI2I_5844_MONOMER

37. 5,10-Methylenetetrahydromethanopterin:coenzyme-F420 oxidoreductase (MNXR6366_i), EC 1.12.98.2, 1.5.99.9
   H(+) + reduced coenzyme F420 + 5,10-(methanylylidene)tetrahydromethanopterin(2-) <-> 2 H(+) + coenzyme gamma-F420-2(4-) + 5,10-methylenetetrahydromethanopterin(3-)  (intracellular)
   Genes: M446_5778

38. hydrogen:N5,N10-methenyltetraydromethanopterin oxidoreductase (MNXR56088_i), EC 1.12.98.2, 1.5.99.9
   H(+) + 5,10-methylenetetrahydromethanopterin(3-) <-> 5,10-(methanylylidene)tetrahydromethanopterin(2-) + H2  (intracellular)
   Genes: MetaCyc_GI2I_5844_MONOMER

Genes: M446_6004, MetaCyc_GI2I_2649_MONOMER, MetaCyc_GI2I_6072_MONOMER, M446_0125, M446_5894, MetaCyc_GI2I_125_MONOMER, MetaCyc_GI2I_5962_MONOMER, M446_2067, M446_5329, MetaCyc_GI2I_748_MONOMER, MetaCyc_GI2I_2079_MONOMER, MetaCyc_GI2I_2127_MONOMER, MetaCyc_GI2I_2693_MONOMER, MetaCyc_GI2I_3689_MONOMER, MetaCyc_GI2I_5387_MONOMER, M446_2282, M446_2697, MetaCyc_GI2I_2294_MONOMER, MetaCyc_GI2I_2718_MONOMER, M446_2199, M446_2952, MetaCyc_GI2I_2977_MONOMER, M446_2161, MetaCyc_GI2I_975_MONOMER, M446_3486, M446_4373, M446_6552, M446_3104, MetaCyc_GI2I_3518_MONOMER, MetaCyc_GI2I_4415_MONOMER, MetaCyc_GI2I_6631_MONOMER, M446_3767, M446_6394, MetaCyc_GI2I_6470_MONOMER, M446_6553, M446_0667, M446_3560, M446_5205, M446_2232, M446_6395, MetaCyc_GI2I_6471_MONOMER, M446_6188, MetaCyc_GI2I_6257_MONOMER, M446_3526, MetaCyc_GI2I_3131_MONOMER, MetaCyc_GI2I_5431_MONOMER, M446_1569, MetaCyc_GI2I_1580_MONOMER, M446_1568, M446_6098, MetaCyc_GI2I_1579_MONOMER, MetaCyc_GI2I_6166_MONOMER, M446_3559, MetaCyc_GI2I_3591_MONOMER, M446_4569, M446_6558, M446_0223, M446_2352, M446_2356, M446_3087, M446_3088, M446_3089, M446_3266, M446_5827, M446_5829, M446_5830, MetaCyc_GI2I_3116_MONOMER, MetaCyc_GI2I_3294_MONOMER, MetaCyc_GI2I_5896_MONOMER, M446_6315, M446_6559, MetaCyc_GI2I_6638_MONOMER, M446_6556, M446_6557, MetaCyc_GI2I_6635_MONOMER, M446_5783, MetaCyc_GI2I_5849_MONOMER, M446_5778, MetaCyc_GI2I_5844_MONOMER, M446_5780, MetaCyc_GI2I_5846_MONOMER, M446_5774, MetaCyc_GI2I_5840_MONOMER, M446_5773, M446_5775, M446_5776, M446_0551, M446_0552, M446_3111, M446_5441, M446_5443, M446_5697, M446_5698, M446_5699, MetaCyc_GI2I_5839_MONOMER, MetaCyc_GI2I_5841_MONOMER, M446_0995, M446_3285, M446_5946, MetaCyc_GI2I_2094_MONOMER, MetaCyc_GI2I_3019_MONOMER, MetaCyc_GI2I_3656_MONOMER, MetaCyc_GI2I_5818_MONOMER, M446_1239, M446_1240, M446_1241, M446_2168, M446_5261, M446_5262, M446_5896, M446_5897, M446_5900, M446_5901, M446_6299, M446_6300, M446_6301, M446_5207, M446_6176, M446_6782, MetaCyc_GI2I_1771_MONOMER, MetaCyc_GI2I_5261_MONOMER